L-homoserine biosynthesis in an organism or community that the file does not name
Subsystem of UTI89 (PaulineGHG/aucomana), a genome-scale metabolic model of an organism or community that the file does not name. It holds 3 reactions and 6 genes.

1. USG-1 protein
   NADP+ + L-aspartate 4-semialdehyde + phosphate <-> L-aspartyl-4-phosphate + NADPH + H+  (cytosol)
   Genes: (UTI89_C2604) or (UTI89_C3942)

2. aspartokinase I
   L-aspartate + ATP -> L-aspartyl-4-phosphate + ADP  (cytosol)
   Genes: (UTI89_C4525) or (UTI89_C4592) or (UTI89_C0002) or (UTI89_C2785)

3. aspartokinase I
   L-aspartate 4-semialdehyde + NAD(P)H + H+ -> L-homoserine + NAD(P)+  (cytosol)
   Genes: (UTI89_C4525) or (UTI89_C0002)

Genes: UTI89_C2604, UTI89_C3942, UTI89_C4525, UTI89_C4592, UTI89_C0002, UTI89_C2785